Pathway: Cysteine and methionine metabolism - Chlamydia trachomatis G/SotonG1
KEGG pathway ctrg00270
Organism: Chlamydia trachomatis G/SotonG1 (Prokaryotes > Bacteria > Chlamydiota > Chlamydia)
Projected from a reference pathway through KEGG orthologs, so not all of it need apply to this organism.
Class: Metabolism > Amino acid metabolism

[Reactions]
5'-Methylthioadenosine => S-Methyl-5-thio-D-ribose 1-phosphate. 5'-Methylthioadenosine + Orthophosphate <=> Adenine + S-Methyl-5-thio-D-ribose 1-phosphate (R01402, EC 2.4.2.28). Catalysed by purine-nucleoside/S-methyl-5'-thioadenosine phosphorylase / adenosine deaminase: SOTONG1_00058.
L-Aspartate => 4-Phospho-L-aspartate. ATP + L-Aspartate <=> ADP + 4-Phospho-L-aspartate (R00480, EC 2.7.2.4). Catalysed by aspartate kinase: SOTONG1_00381.
4-Phospho-L-aspartate => L-Aspartate 4-semialdehyde. L-Aspartate 4-semialdehyde + Orthophosphate + NADP+ <=> 4-Phospho-L-aspartate + NADPH + H+ (R02291, EC 1.2.1.11). Catalysed by aspartate-semialdehyde dehydrogenase: SOTONG1_00382.
3-Sulfino-L-alanine => 3-Sulfinylpyruvate. 3-Sulfino-L-alanine + 2-Oxoglutarate <=> 3-Sulfinylpyruvate + L-Glutamate (R02619, EC 2.6.1.1). Catalysed by aspartate aminotransferase: SOTONG1_00675.
L-Cysteine <=> Mercaptopyruvate. L-Cysteine + 2-Oxoglutarate <=> Mercaptopyruvate + Glutamate (R00896, EC 2.6.1.1). Catalysed by aspartate aminotransferase: SOTONG1_00675.
L-Cysteate <=> 3-Sulfopyruvate. L-Cysteate + 2-Oxoglutarate <=> 3-Sulfopyruvate + L-Glutamate (R02433, EC 2.6.1.1). Catalysed by aspartate aminotransferase: SOTONG1_00675.
(2R)-3-Sulfolactate <=> 3-Sulfopyruvate. (2R)-3-Sulfolactate + NAD+ <=> 3-Sulfopyruvate + NADH + H+ (R07136, EC 1.1.1.37). Catalysed by malate dehydrogenase: SOTONG1_00395.
